Taurine and hypotaurine metabolism in Apple proliferation phytoplasma
Subsystem of Path2Models BMID000000140340, a genome-scale metabolic model of Apple proliferation phytoplasma. It holds 1 reaction and 2 genes.
The model assigns no subsystems; reactions are grouped by the KEGG pathway of their KEGG reaction, so a group may be only a fragment of its pathway. Arrows are two-way because the pipeline did not curate directions.

1. ATP:acetate phosphotransferase, EC 2.7.2.1, 2.7.2.15
   acetyl phosphate(2-) + ADP <=> acetate + ATP  (intracellular)
   Genes: ATP_00319 or MetaCyc_GC0T_345_MONOMER

Genes: ATP_00319, MetaCyc_GC0T_345_MONOMER